2702.334 (emmamglass/Gardnerella_Pangenome): Transport
Organism: Gardnerella vaginalis
43 reactions.
The model file names no subsystems; reactions are grouped by the subsystem or pathway that their identifiers have in BiGG, VMH, KEGG or MetaCyc, so a group may be only a fragment of its pathway.

1. Light_rxn_2
   3 Phosphate [extracellular] + 14 H+ [extracellular] + 3 ADP [cytosol] ⇌ 3 H2O [cytosol] + 3 ATP [cytosol] + 11 H+ [cytosol]

2. oxygen transport via diffusion (extracellular to periplasm)
   O2 [extracellular] ⇌ O2 [cytosol]

3. electrogenic potassium:proton antiport
   K+ [extracellular] + 2 H+ [extracellular] ⇌ K+ [cytosol] + 2 H+ [cytosol]

4. Tetrathionate Reductase
   Tetrathionate [extracellular] + methymenaquinol 7 [extracellular] ⇌ methylmenaquinone 7 [cytosol] + 2 H2S2O3 [cytosol]

5. Co(III) Reductase: S. oneidensis
   methymenaquinol 7 [extracellular] + 2 Co3+ [extracellular] ⇌ 2 H+ [cytosol] + 2 Co2+ [cytosol] + methylmenaquinone 7 [cytosol]

6. cobalt (Co+2) transport via diffusion (extracellular to periplasm)
   Co2+ [extracellular] ⇌ Co2+ [cytosol]

7. Nitrite Reductase, EC 1.7.2.2
   Nitrite [extracellular] + H+ [extracellular] + 3 methymenaquinol 7 [extracellular] ⇌ 2 H2O [cytosol] + NH3 [cytosol] + 3 methylmenaquinone 7 [cytosol]

8. rxn11318
   4MOP [extracellular] ⇌ 4MOP [cytosol]

9. manganese (Mn+2) transport out via proton antiport (periplasm)
   Mn2+ [extracellular] + H+ [extracellular] ⇌ Mn2+ [cytosol] + H+ [cytosol]

10. Nadh Transport, Glyoxysome
   H+ [extracellular] ⇌ NADH [cytosol] + H+ [cytosol]

11. calcium transport in/out via proton antiporter, EC 2.A.19.-.-
   Ca2+ [extracellular] + H+ [extracellular] ⇌ Ca2+ [cytosol] + H+ [cytosol]

12. ADP:ATP exchange
   Phosphate [extracellular] ⇌ ATP [cytosol] + ADP [cytosol] + Phosphate [cytosol]

13. sodium proton antiporter (H:NA is 1.5) (periplasm)
   2 Na+ [extracellular] + 3 H+ [extracellular] ⇌ 2 Na+ [cytosol] + 3 H+ [cytosol]

14. Ferric Iron Updtake (Oxidizing), Plasma Membrane
   4 Fe2+ [extracellular] + O2 [extracellular] + 4 H+ [extracellular] ⇌ 4 fe3 [cytosol] + 2 H2O [cytosol]

15. Squalene-2,3-epoxide endoplamic reticular transport
   Squalene 2,3-oxide [extracellular] ⇌ Squalene 2,3-oxide [cytosol]

16. phosphatidylethanolamine vacuolar transport, yeast-specific
   Phosphatidylethanolamine [extracellular] ⇌ Phosphatidylethanolamine [cytosol]

17. Transport of dethiobiotin, mitochondrial
   Dethiobiotin [extracellular] ⇌ Dethiobiotin [cytosol]

18. 3Mop Reversible Trasport
   3MOP [extracellular] ⇌ 3MOP [cytosol]

19. Intracellular_FADH2_transport
   FADH2 [extracellular] ⇌ FADH2 [cytosol]

20. Chloride/Proton Antiport
   2 Cl- [extracellular] + H+ [extracellular] ⇌ H+ [cytosol] + 2 Cl- [cytosol]

21. magnesium (Mg+2) transport in/out via proton antiport (periplasm)
   2 H+ [extracellular] + Mg [extracellular] ⇌ 2 H+ [cytosol] + Mg [cytosol]

22. Mitochondrial thiamine pyrophosphate carrier 1
   TPP [extracellular] ⇌ TPP [cytosol]

23. Cotransport of L-histidine and H+
   2 H+ [extracellular] + 2 L-Histidine [extracellular] ⇌ 2 H+ [cytosol] + 2 L-Histidine [cytosol]

24. L-lysine transport via diffusion (extracellular to periplasm)
   L-Lysine [extracellular] ⇌ L-Lysine [cytosol]

25. Cotransport of L-phenylalanine and H+
   2 L-Phenylalanine [extracellular] + 2 H+ [extracellular] ⇌ 2 L-Phenylalanine [cytosol] + 2 H+ [cytosol]

26. L-tyrosine transport via diffusion (extracellular to periplasm)
   L-Tyrosine [extracellular] ⇌ L-Tyrosine [cytosol]

27. Cotransport of L-cysteine and H+
   2 H+ [extracellular] + 2 L-Cysteine [extracellular] ⇌ 2 H+ [cytosol] + 2 L-Cysteine [cytosol]

28. Nitrogen exchange, diffusion
   N2 [extracellular] ⇌ N2 [cytosol]

29. Cotransport of L-serine and H+
   2 L-Serine [extracellular] + 2 H+ [extracellular] ⇌ 2 L-Serine [cytosol] + 2 H+ [cytosol]

30. aspartate-glutamate peroxisomal shuttle
   L-Glutamate [extracellular] + L-Aspartate [extracellular] ⇌ L-Glutamate [cytosol] + L-Aspartate [cytosol]

31. sodium independent glutamine/arginine exchange
   L-Arginine [extracellular] + L-Glutamine [extracellular] ⇌ L-Arginine [cytosol] + L-Glutamine [cytosol]

32. L-Isoleucine Transport In Via Sodium Symport
   L-Isoleucine [extracellular] + Na+ [extracellular] ⇌ L-Isoleucine [cytosol] + Na+ [cytosol]

33. nitrite transport out via proton antiport
   H+ [extracellular] + Nitrite [extracellular] ⇌ H+ [cytosol] + Nitrite [cytosol]

34. Cotransport of L-methionine and H+
   2 L-Methionine [extracellular] + 2 H+ [extracellular] ⇌ 2 L-Methionine [cytosol] + 2 H+ [cytosol]

35. Na+/Proline-L Symporter
   L-Proline [extracellular] + Na+ [extracellular] ⇌ L-Proline [cytosol] + Na+ [cytosol]

36. L-Valine Transport In Via Sodium Symport
   L-Valine [extracellular] + Na+ [extracellular] ⇌ L-Valine [cytosol] + Na+ [cytosol]

37. L-threonine  via sodium symport (periplasm)
   L-Threonine [extracellular] + Na+ [extracellular] ⇌ L-Threonine [cytosol] + Na+ [cytosol]

38. glucose transport via diffusion (extracellular to periplasm)
   D-Glucose [extracellular] ⇌ D-Glucose [cytosol]

39. Trans-Rxnbwi-115637.Ce.Maizeexp.Trp_Trp, EC 2.A.3.1.-
   L-Tryptophan [extracellular] + H+ [extracellular] ⇌ L-Tryptophan [cytosol] + H+ [cytosol]

40. Cotransport of L-glycine and H+
   2 Glycine [extracellular] + 2 H+ [extracellular] ⇌ 2 Glycine [cytosol] + 2 H+ [cytosol]

41. Cotransport of L-leucine and H+
   2 H+ [extracellular] + 2 L-Leucine [extracellular] ⇌ 2 H+ [cytosol] + 2 L-Leucine [cytosol]

42. Trans-Rxnbwi-115362.Ce.Maizeexp.Asn_Asn
   L-Asparagine [extracellular] ⇌ L-Asparagine [cytosol]

43. Cotransport of L-alanine and H+
   2 L-Alanine [extracellular] + 2 H+ [extracellular] ⇌ 2 L-Alanine [cytosol] + 2 H+ [cytosol]